Pathway: Vitamin B6 metabolism - Streptococcus suis JS14 (serotype 14)
KEGG pathway sui00750
Organism: Streptococcus suis JS14 (serotype 14) (Prokaryotes > Bacteria > Bacilli > Streptococcus)
The steps and any description are KEGG's general ones. This genome's genes are matched to them by orthology.
Class: Metabolism > Metabolism of cofactors and vitamins

Reactions
  2-Oxo-3-hydroxy-4-phosphobutanoate <=> O-Phospho-4-hydroxy-L-threonine. O-Phospho-4-hydroxy-L-threonine + 2-Oxoglutarate <=> 2-Oxo-3-hydroxy-4-phosphobutanoate + L-Glutamate (R05085, EC 2.6.1.52). Catalysed by phosphoserine aminotransferase: SSUJS14_0754.
  O-Phospho-4-hydroxy-L-threonine => 4-Hydroxy-L-threonine. O-Phospho-4-hydroxy-L-threonine + H2O <=> 4-Hydroxy-L-threonine + Orthophosphate (R05086, EC 4.2.3.1). Catalysed by threonine synthase: SSUJS14_0268.
  Pyridoxal => Pyridoxal phosphate. ATP + Pyridoxal <=> ADP + Pyridoxal phosphate (R00174, EC 2.7.1.35). Catalysed by pyridoxine kinase: SSUJS14_0297, SSUJS14_1547.
  Pyridoxine => Pyridoxine phosphate. ATP + Pyridoxine <=> ADP + Pyridoxine phosphate (R01909, EC 2.7.1.35). Catalysed by pyridoxine kinase: SSUJS14_0297, SSUJS14_1547.
  Pyridoxamine => Pyridoxamine phosphate. ATP + Pyridoxamine <=> ADP + Pyridoxamine phosphate (R02493, EC 2.7.1.35). Catalysed by pyridoxine kinase: SSUJS14_0297, SSUJS14_1547.
